# Cardiolipin Biosynthesis CL(14:1(9Z)/20:0/20:0/22:1(13Z)) (SMP0097613, PW098636)

Organism: Drosophila melanogaster
Category: Metabolic

## Summary
Cardiolipin (CL) is an important component of the inner mitochondrial membrane where it constitutes about 20% of the total lipid composition. It is essential for the optimal function of numerous enzymes that are involved in mitochondrial energy metabolism (Wikipedia). Cardiolipin biosynthesis occurs mainly in the mitochondria, but there also exists an alternative synthesis route for CDP-diacylglycerol that takes place in the endoplasmic reticulum. This second route may supplement this pathway. All membrane-localized enzymes are coloured dark green in the image. First, dihydroxyacetone phosphate (or glycerone phosphate) from glycolysis is used by the cytosolic enzyme glycerol-3-phosphate dehydrogenase [NAD(+)] to synthesize sn-glycerol 3-phosphate. Second, the mitochondrial outer membrane enzyme glycerol-3-phosphate acyltransferase esterifies an acyl-group to the sn-1 position of sn-glycerol 3-phosphate to form 1-acyl-sn-glycerol 3-phosphate (lysophosphatidic acid or LPA). Third, the enzyme 1-acyl-sn-glycerol-3-phosphate acyltransferase converts LPA into phosphatidic acid (PA or 1,2-diacyl-sn-glycerol 3-phosphate) by esterifying an acyl-group to the sn-2 position of the glycerol backbone. PA is then transferred to the inner mitochondrial membrane to continue cardiolipin synthesis. Fourth, magnesium-dependent phosphatidate cytidylyltransferase catalyzes the conversion of PA into CDP-diacylglycerol. Fifth, CDP-diacylglycerol--glycerol-3-phosphate 3-phosphatidyltransferase synthesizes phosphatidylglycerophosphate (PGP). Sixth, phosphatidylglycerophosphatase and protein-tyrosine phosphatase dephosphorylates PGP to form phosphatidylglycerol (PG). Last, cardiolipin synthase catalyzes the synthesis of cardiolipin by transferring a phosphatidyl group from a second CDP-diacylglycerol to PG. It requires a divalent metal cation cofactor.

## Reactions and transport
1. NADH + Dihydroxyacetone phosphate + Hydrogen Ion => NAD + Glycerol 3-phosphate; catalyst: Glycerol-3-phosphate dehydrogenase [NAD(+)], cytoplasmic (Gpdh)
2. Myristoleoyl-CoA + Glycerol 3-phosphate => Coenzyme A + LPA(14:1(9Z)/0:0); catalyst: BcDNA.GH07066 (mino)
3. Eicosanoyl-CoA + LPA(14:1(9Z)/0:0) => PA(14:1(9Z)/20:0) + Coenzyme A; catalyst: 1-acyl-sn-glycerol-3-phosphate acyltransferase (Agpat1)
4. Transport: PA(14:1(9Z)/20:0) [Mitochondrial Outer Membrane] => PA(14:1(9Z)/20:0) [Mitochondrial Inner Membrane]
5. PA(14:1(9Z)/20:0) + Cytidine triphosphate => CDP-DG(14:1(9Z)/20:0) + Pyrophosphate; catalyst: Phosphatidate cytidylyltransferase (CdsA-RA); EC 2.7.7.41
6. CDP-DG(14:1(9Z)/20:0) + Glycerol 3-phosphate => Cytidine monophosphate + PGP(14:1(9Z)/20:0); catalyst: CDP-diacylglycerol--glycerol-3-phosphate 3-phosphatidyltransferase (PL D); EC 2.7.8.5
7. Water + PGP(14:1(9Z)/20:0) => PG(14:1(9Z)/20:0) + Phosphate; catalyst: Phosphatidylglycerophosphatase and protein-tyrosine phosphatase 1 (PTPMT1)
8. CDP-DG(20:0/22:1(13Z)) + PG(14:1(9Z)/20:0) => Cytidine monophosphate + CL(14:1(9Z)/20:0/20:0/22:1(13Z)); catalyst: Probable cardiolipin synthase (CMP-forming) (CLS)

## Linked pathways
Glycolysis via Dihydroxyacetone phosphate

## Proteins
Phosphatidate cytidylyltransferase (CdsA-RA, B6IDT4); BcDNA.GH07066 (mino, Q9Y137); 1-acyl-sn-glycerol-3-phosphate acyltransferase (Agpat1, Q9VYJ4); Glycerol-3-phosphate dehydrogenase [NAD(+)], cytoplasmic (Gpdh, Q9VML0); CDP-diacylglycerol--glycerol-3-phosphate 3-phosphatidyltransferase (PL D, Q9VE36); Phosphatidylglycerophosphatase and protein-tyrosine phosphatase 1 (PTPMT1, Q9VCI6); Probable cardiolipin synthase (CMP-forming) (CLS, Q9VBN4)

## Metabolites
CDP-DG(14:1(9Z)/20:0); CDP-DG(20:0/22:1(13Z)); CL(14:1(9Z)/20:0/20:0/22:1(13Z)); Coenzyme A; Cytidine monophosphate; Cytidine triphosphate; Dihydroxyacetone phosphate; Eicosanoyl-CoA; Glycerol 3-phosphate; Hydrogen Ion; LPA(14:1(9Z)/0:0); Myristoleoyl-CoA; NAD; NADH; PA(14:1(9Z)/20:0); PG(14:1(9Z)/20:0); PGP(14:1(9Z)/20:0); Phosphate; Pyrophosphate; Water